Lipoic acid metabolism - Pseudomonas chlororaphis PCL1606
KEGG pathway pcz00785
Organism: Pseudomonas chlororaphis PCL1606 (Prokaryotes > Bacteria > other Gammaproteobacteria > Pseudomonas)
The steps and any description are KEGG's general ones. This genome's genes are matched to them by orthology.
Only part of this genome's gene assignments is listed here.
Class: Metabolism > Metabolism of cofactors and vitamins

Pyruvate oxidation, pyruvate => acetyl-CoA (module M00307, complete in this genome)
1) Pyruvate + Thiamin diphosphate => 2-(alpha-Hydroxyethyl)thiamine diphosphate. Pyruvate + Thiamin diphosphate <=> 2-(alpha-Hydroxyethyl)thiamine diphosphate + CO2 (R00014, EC 1.2.4.1). Catalysed by pyruvate dehydrogenase E1 component: PCL1606_55830.
2) 2-(alpha-Hydroxyethyl)thiamine diphosphate + Enzyme N6-(lipoyl)lysine <=> [Dihydrolipoyllysine-residue acetyltransferase] S-acetyldihydrolipoyllysine + Thiamin diphosphate (R03270, EC 1.2.4.1). Catalysed by pyruvate dehydrogenase E1 component: PCL1606_55830.
3) [Dihydrolipoyllysine-residue acetyltransferase] S-acetyldihydrolipoyllysine => Acetyl-CoA + Enzyme N6-(dihydrolipoyl)lysine. Acetyl-CoA + Enzyme N6-(dihydrolipoyl)lysine <=> CoA + [Dihydrolipoyllysine-residue acetyltransferase] S-acetyldihydrolipoyllysine (R02569, EC 2.3.1.12). Catalysed by pyruvate dehydrogenase E2 component (dihydrolipoyllysine-residue acetyltransferase): PCL1606_55850.
Alternative to steps 1-3: Pyruvate => Acetyl-CoA. Pyruvate + CoA + NAD+ <=> Acetyl-CoA + CO2 + NADH + H+ (R00209, EC 1.2.1.104). Catalysed by pyruvate dehydrogenase E1 component: PCL1606_55830; dihydrolipoyl dehydrogenase: PCL1606_00200, PCL1606_36770, PCL1606_43770; pyruvate dehydrogenase E2 component (dihydrolipoyllysine-residue acetyltransferase): PCL1606_55850.
4) Enzyme N6-(dihydrolipoyl)lysine <=> Enzyme N6-(lipoyl)lysine. Enzyme N6-(dihydrolipoyl)lysine + NAD+ <=> Enzyme N6-(lipoyl)lysine + NADH + H+ (R07618, EC 1.8.1.4). Catalysed by dihydrolipoyl dehydrogenase: PCL1606_00200, PCL1606_36770, PCL1606_43770.

Lipoic acid biosynthesis, plants and bacteria, octanoyl-ACP => dihydrolipoyl-E2/H (module M00881, complete in this genome)
1) Octanoyl-[acp] => [Lipoyl-carrier protein E2]-N6-octanoyl-L-lysine. Octanoyl-[acp] + Lipoyl-carrier protein E2 <=> [Lipoyl-carrier protein E2]-N6-octanoyl-L-lysine + Acyl-carrier protein (R12427, EC 2.3.1.181). Catalysed by lipoyl(octanoyl) transferase: PCL1606_08190.
2) [Lipoyl-carrier protein E2]-N6-octanoyl-L-lysine => Enzyme N6-(dihydrolipoyl)lysine. [Lipoyl-carrier protein E2]-N6-octanoyl-L-lysine + [Fe-S] cluster scaffold protein carrying a [4Fe-4S]2+ cluster + 2 S-Adenosyl-L-methionine + 2 Reduced [2Fe-2S] ferredoxin + 8 H+ <=> Enzyme N6-(dihydrolipoyl)lysine + [Fe-S] cluster scaffold protein + 2 Hydrogen sulfide + 4 Fe2+ + 2 L-Methionine + 2 5'-Deoxyadenosine + 2 Oxidized [2Fe-2S] ferredoxin (R12423, EC 2.8.1.8). Catalysed by lipoyl synthase: PCL1606_08200.
3) From the substrate of step 1: Octanoyl-[acp] => [Glycine cleavage system H]-N6-octanoyl-L-lysine. Octanoyl-[acp] + Glycine cleavage system H <=> [Glycine cleavage system H]-N6-octanoyl-L-lysine + Acyl-carrier protein (R12428, EC 2.3.1.181). Catalysed by lipoyl(octanoyl) transferase: PCL1606_08190.
4) [Glycine cleavage system H]-N6-octanoyl-L-lysine => Dihydrolipoylprotein. [Glycine cleavage system H]-N6-octanoyl-L-lysine + [Fe-S] cluster scaffold protein carrying a [4Fe-4S]2+ cluster + 2 S-Adenosyl-L-methionine + 2 Reduced [2Fe-2S] ferredoxin + 8 H+ <=> Dihydrolipoylprotein + [Fe-S] cluster scaffold protein + 2 Hydrogen sulfide + 4 Fe2+ + 2 L-Methionine + 2 5'-Deoxyadenosine + 2 Oxidized [2Fe-2S] ferredoxin (R12424, EC 2.8.1.8). Catalysed by lipoyl synthase: PCL1606_08200.

Glycine cleavage system (module M00621, complete in this genome)
1) Glycine + Lipoylprotein <=> [Protein]-S8-aminomethyldihydrolipoyllysine + CO2 (R03425, EC 1.4.4.2). Catalysed by glycine cleavage system P protein (glycine dehydrogenase): PCL1606_02670, PCL1606_15380.
2) [Protein]-S8-aminomethyldihydrolipoyllysine + Tetrahydrofolate <=> Dihydrolipoylprotein + 5,10-Methylenetetrahydrofolate + Ammonia (R04125, EC 2.1.2.10). Catalysed by glycine cleavage system T protein (aminomethyltransferase): PCL1606_02640, PCL1606_15360.
3) Dihydrolipoylprotein <=> Lipoylprotein. Dihydrolipoylprotein + NAD+ <=> Lipoylprotein + NADH + H+ (R03815, EC 1.8.1.4). Catalysed by dihydrolipoyl dehydrogenase: PCL1606_00200, PCL1606_36770, PCL1606_43770.
4) From the substrate of step 2: Glycine + Tetrahydrofolate => Ammonia + 5,10-Methylenetetrahydrofolate. Glycine + Tetrahydrofolate + NAD+ <=> 5,10-Methylenetetrahydrofolate + Ammonia + CO2 + NADH + H+ (R01221, EC 1.4.1.27). Catalysed by glycine cleavage system P protein (glycine dehydrogenase): PCL1606_02670, PCL1606_15380; dihydrolipoyl dehydrogenase: PCL1606_00200, PCL1606_36770, PCL1606_43770; glycine cleavage system T protein (aminomethyltransferase): PCL1606_02640, PCL1606_15360; glycine cleavage system H protein: PCL1606_02650.

Further reactions
Links Enzyme N6-(dihydrolipoyl)lysine + 2-Methylpropanoyl-CoA and [Dihydrolipoyllysine-residue (2-methylpropanoyl)transferase] S-(2-methylpropanoyl)dihydrolipoyllysine. 2-Methylpropanoyl-CoA + Enzyme N6-(dihydrolipoyl)lysine <=> CoA + [Dihydrolipoyllysine-residue (2-methylpropanoyl)transferase] S-(2-methylpropanoyl)dihydrolipoyllysine (R02662, EC 2.3.1.168). Catalysed by 2-oxoisovalerate dehydrogenase E2 component (dihydrolipoyl transacylase): PCL1606_36760, PCL1606_51180.
Links Enzyme N6-(dihydrolipoyl)lysine + (S)-2-Methylbutanoyl-CoA and [Dihydrolipoyllysine-residue (2-methylpropanoyl)transferase] S-(2-methylbutanoyl)dihydrolipoyllysine. (S)-2-Methylbutanoyl-CoA + Enzyme N6-(dihydrolipoyl)lysine <=> CoA + [Dihydrolipoyllysine-residue (2-methylpropanoyl)transferase] S-(2-methylbutanoyl)dihydrolipoyllysine (R03174, EC 2.3.1.168). Catalysed by 2-oxoisovalerate dehydrogenase E2 component (dihydrolipoyl transacylase): PCL1606_36760, PCL1606_51180.
Links Enzyme N6-(dihydrolipoyl)lysine + 3-Methylbutanoyl-CoA and [Dihydrolipoyllysine-residue (2-methylpropanoyl)transferase] S-(3-methylbutanoyl)dihydrolipoyllysine. 3-Methylbutanoyl-CoA + Enzyme N6-(dihydrolipoyl)lysine <=> CoA + [Dihydrolipoyllysine-residue (2-methylpropanoyl)transferase] S-(3-methylbutanoyl)dihydrolipoyllysine (R04097, EC 2.3.1.168). Catalysed by 2-oxoisovalerate dehydrogenase E2 component (dihydrolipoyl transacylase): PCL1606_36760, PCL1606_51180.
2-Oxoglutarate + Thiamin diphosphate => 3-Carboxy-1-hydroxypropyl-ThPP. 2-Oxoglutarate + Thiamin diphosphate <=> 3-Carboxy-1-hydroxypropyl-ThPP + CO2 (R00621, EC 1.2.4.2). Catalysed by 2-oxoglutarate dehydrogenase E1 component: PCL1606_43790.
3-Carboxy-1-hydroxypropyl-ThPP + Enzyme N6-(lipoyl)lysine <=> [Dihydrolipoyllysine-residue succinyltransferase] S-succinyldihydrolipoyllysine + Thiamin diphosphate (R03316, EC 1.2.4.2). Catalysed by 2-oxoglutarate dehydrogenase E1 component: PCL1606_43790.
Links Thiamin diphosphate + 3-Methyl-2-oxobutanoic acid and 2-Methyl-1-hydroxypropyl-ThPP. 3-Methyl-2-oxobutanoic acid + Thiamin diphosphate <=> 2-Methyl-1-hydroxypropyl-ThPP + CO2 (R07599, EC 1.2.4.4). Catalysed by 2-oxoisovalerate dehydrogenase E1 component subunit alpha: PCL1606_36740, PCL1606_51200; 2-oxoisovalerate dehydrogenase E1 component subunit beta: PCL1606_36750, PCL1606_51190.
Links 2-Methyl-1-hydroxypropyl-ThPP + Enzyme N6-(lipoyl)lysine and Thiamin diphosphate + [Dihydrolipoyllysine-residue (2-methylpropanoyl)transferase] S-(2-methylpropanoyl)dihydrolipoyllysine. 2-Methyl-1-hydroxypropyl-ThPP + Enzyme N6-(lipoyl)lysine <=> [Dihydrolipoyllysine-residue (2-methylpropanoyl)transferase] S-(2-methylpropanoyl)dihydrolipoyllysine + Thiamin diphosphate (R07600, EC 1.2.4.4). Catalysed by 2-oxoisovalerate dehydrogenase E1 component subunit alpha: PCL1606_36740, PCL1606_51200; 2-oxoisovalerate dehydrogenase E1 component subunit beta: PCL1606_36750, PCL1606_51190.
Links Thiamin diphosphate + 4-Methyl-2-oxopentanoate and 3-Methyl-1-hydroxybutyl-ThPP. 4-Methyl-2-oxopentanoate + Thiamin diphosphate <=> 3-Methyl-1-hydroxybutyl-ThPP + CO2 (R07601, EC 1.2.4.4). Catalysed by 2-oxoisovalerate dehydrogenase E1 component subunit alpha: PCL1606_36740, PCL1606_51200; 2-oxoisovalerate dehydrogenase E1 component subunit beta: PCL1606_36750, PCL1606_51190.
Links 3-Methyl-1-hydroxybutyl-ThPP + Enzyme N6-(lipoyl)lysine and Thiamin diphosphate + [Dihydrolipoyllysine-residue (2-methylpropanoyl)transferase] S-(3-methylbutanoyl)dihydrolipoyllysine. 3-Methyl-1-hydroxybutyl-ThPP + Enzyme N6-(lipoyl)lysine <=> [Dihydrolipoyllysine-residue (2-methylpropanoyl)transferase] S-(3-methylbutanoyl)dihydrolipoyllysine + Thiamin diphosphate (R07602, EC 1.2.4.4). Catalysed by 2-oxoisovalerate dehydrogenase E1 component subunit alpha: PCL1606_36740, PCL1606_51200; 2-oxoisovalerate dehydrogenase E1 component subunit beta: PCL1606_36750, PCL1606_51190.
Links Thiamin diphosphate + (S)-3-Methyl-2-oxopentanoic acid and 2-Methyl-1-hydroxybutyl-ThPP. (S)-3-Methyl-2-oxopentanoic acid + Thiamin diphosphate <=> 2-Methyl-1-hydroxybutyl-ThPP + CO2 (R07603, EC 1.2.4.4). Catalysed by 2-oxoisovalerate dehydrogenase E1 component subunit alpha: PCL1606_36740, PCL1606_51200; 2-oxoisovalerate dehydrogenase E1 component subunit beta: PCL1606_36750, PCL1606_51190.
Links 2-Methyl-1-hydroxybutyl-ThPP + Enzyme N6-(lipoyl)lysine and Thiamin diphosphate + [Dihydrolipoyllysine-residue (2-methylpropanoyl)transferase] S-(2-methylbutanoyl)dihydrolipoyllysine. 2-Methyl-1-hydroxybutyl-ThPP + Enzyme N6-(lipoyl)lysine <=> [Dihydrolipoyllysine-residue (2-methylpropanoyl)transferase] S-(2-methylbutanoyl)dihydrolipoyllysine + Thiamin diphosphate (R07604, EC 1.2.4.4). Catalysed by 2-oxoisovalerate dehydrogenase E1 component subunit alpha: PCL1606_36740, PCL1606_51200; 2-oxoisovalerate dehydrogenase E1 component subunit beta: PCL1606_36750, PCL1606_51190.
[Dihydrolipoyllysine-residue succinyltransferase] S-glutaryldihydrolipoyllysine => Enzyme N6-(dihydrolipoyl)lysine + Glutaryl-CoA. Glutaryl-CoA + Enzyme N6-(dihydrolipoyl)lysine <=> CoA + [Dihydrolipoyllysine-residue succinyltransferase] S-glutaryldihydrolipoyllysine (R02571, EC 2.3.1.61). Catalysed by 2-oxoglutarate dehydrogenase E2 component (dihydrolipoamide succinyltransferase): PCL1606_43780.
[Dihydrolipoyllysine-residue succinyltransferase] S-succinyldihydrolipoyllysine => Succinyl-CoA + Enzyme N6-(dihydrolipoyl)lysine. Succinyl-CoA + Enzyme N6-(dihydrolipoyl)lysine <=> CoA + [Dihydrolipoyllysine-residue succinyltransferase] S-succinyldihydrolipoyllysine (R02570, EC 2.3.1.61). Catalysed by 2-oxoglutarate dehydrogenase E2 component (dihydrolipoamide succinyltransferase): PCL1606_43780.

Modules complete in this genome
Glycine cleavage system (M00621)
Pyruvate oxidation, pyruvate => acetyl-CoA (M00307)
Lipoic acid biosynthesis, plants and bacteria, octanoyl-ACP => dihydrolipoyl-E2/H (M00881)
